One subsystem of model (SysBioChalmers/EnzymeConstrained_humanModels), a genome-scale metabolic model of Homo sapiens: 55 reactions and 70 genes.

1. HMR_3955, EC 4.2.1.1
   CO2 + H2O -> H+ + HCO3-  (cytosol)
   Genes: CA12 or CA2 or CA9 or CA14 or CA6 or CA1 or NAE1 or CA3 or CA4 or CA7 or CA5B or CA5A or CA8 or CA13

2. HMR_3984, EC 1.11.1.6
   2 H2O2 -> 2 H2O + O2  (peroxisome)
   Genes: CAT or ABTB2
   Evidence: PMID 12054464, 1657986

3. HMR_4201, EC 1.11.1.6, 1.11.1.7
   H2O2 + methanol -> formaldehyde + 2 H2O  (cytosol)
   Genes: PRDX6 or EPX or CAT or PXDN or PXDNL or LPO
   Evidence: PMID 12054464

4. HMR_4202, EC 1.1.1.244
   methanol + NAD+ -> formaldehyde + H+ + NADH  (cytosol)
   Genes: ADHFE1 or ADH6 or PTGR3 or ADH1A or ADH7 or ADH1B or ADH5 or ADH4 or ADH1C

5. HMR_5363, EC 3.6.1.25
   H2O + triphosphate -> H+ + Pi + PPi  (cytosol)
   Evidence: PMID 11278456

6. HMR_5406, EC 4.2.1.1
   CO2 + H2O <-> carbonate  (cytosol)
   Genes: CA12 or CA2 or CA9 or CA14 or CA6 or CA1 or NAE1 or CA3 or CA4 or CA7 or CA5B or CA5A or CA8 or CA13
   Evidence: PMID 10938543, 11493685, 12713833, 12747791, 14640555, 17259996, 17504134, 17826101, 7011879, 7672338

7. HMR_7794
   H2O + PPi -> H+ + 2 Pi  (nucleus)
   Genes: LHPP or PPA2 or PRUNE1 or PPA1

8. HMR_8617
   H2O + triphosphate -> H+ + Pi + PPi  (mitochondria)

9. HMR_8751, EC 4.2.1.1
   CO2 + H2O <-> carbonate  (mitochondria)
   Genes: CA5B or CA5A

10. HMR_8752, EC 1.11.1.7, 1.11.1.8, 1.11.2.2
   H2O2 + methanol -> formaldehyde + 2 H2O  (lysosome)
   Genes: MPO or TPO or PRDX6 or EPX or LPO

11. Thioredoxin (Ubiquinone 10) Reductase (NADPH), EC 1.8.1.9
   H+ + NADPH + ubiquinone -> NADP+ + ubiquinol  (cytosol)
   Genes: TXNRD1
   Evidence: PMID 12435734, 8577704, 8999974

12. Thioredoxin (Ubiquinone 10) Reductase (NADH), EC 1.8.1.9
   H+ + NADH + ubiquinone -> NAD+ + ubiquinol  (cytosol)
   Genes: TXNRD1
   Evidence: PMID 12435734, 8577704, 8999974

13. 2-Amino-4-Hydroxy-6- (Erythro-1, 2, 3-Trihydroxypropyl) Dihydropteridine Triphosphate Phosphohydrolase (Alkaline Optimum), EC 3.1.3.1
   3 H2O + 6-[(1S,2R)-1,2-dihydroxy-3-triphosphooxypropyl]-7,8-dihydropterin <-> dihydroneopterin + 2 H+ + 3 Pi  (extracellular)
   Genes: ALPL
   Evidence: PMID 1730777

14. 3, 4-Dihydroxymandelaldehyde:NAD+ Oxidoreductase Tyrosine Metabolism, EC 1.2.1.5
   H2O + NAD+ + 3,4-dihydroxymandelaldehyde <-> 2 H+ + NADH + 3,4-dihydroxymandelate  (mitochondria)
   Genes: ALDH3B1 or ALDH3A1 or ALDH3B2 or ALDH1A3
   Evidence: PMID 10424772, 11958479, 3466164

15. 3, 4-Dihydroxymandelaldehyde:NADP+ Oxidoreductase Tyrosine Metabolism, EC 1.2.1.5
   H2O + NADP+ + 3,4-dihydroxymandelaldehyde -> 2 H+ + NADPH + 3,4-dihydroxymandelate  (mitochondria)
   Genes: ALDH3B1 or ALDH3A1 or ALDH3B2 or ALDH1A3
   Evidence: PMID 11790142, 12604221

16. 3-Methoxy-4-Hydroxyphenylacetaldehyde:NAD+ Oxidoreductase Tyrosine Metabolism, EC 1.2.1.5
   H2O + NAD+ + 3-methoxy-4-hydroxyphenylacetaldehyde <-> 2 H+ + NADH + homovanillate  (mitochondria)
   Genes: ALDH3B1 or ALDH3A1 or ALDH3B2 or ALDH1A3
   Evidence: PMID 17379813, 18621017

17. 3-Methoxy-4-Hydroxyphenylacetaldehyde:NADP+ Oxidoreductase Tyrosine Metabolism, EC 1.2.1.5
   H2O + NADP+ + 3-methoxy-4-hydroxyphenylacetaldehyde -> 2 H+ + NADPH + homovanillate  (mitochondria)
   Genes: ALDH3B1 or ALDH3A1 or ALDH3B2 or ALDH1A3
   Evidence: PMID 1898068

18. 3-Methoxy-4-Hydroxyphenylglycolaldehyde:NAD+ Oxidoreductase Tyrosine Metabolism, EC 1.2.1.5
   H2O + NAD+ + 3-methoxy-4-hydroxyphenylglycolaldehyde <-> 2 H+ + NADH + vanillylmandelate  (mitochondria)
   Genes: ALDH3B1 or ALDH3A1 or ALDH3B2 or ALDH1A3
   Evidence: PMID 17379813, 18621017

19. 3-Methoxy-4-Hydroxyphenylglycolaldehyde:NADP+ Oxidoreductase Tyrosine Metabolism, EC 1.2.1.5
   H2O + NADP+ + 3-methoxy-4-hydroxyphenylglycolaldehyde -> 2 H+ + NADPH + vanillylmandelate  (mitochondria)
   Genes: ALDH3B1 or ALDH3A1 or ALDH3B2 or ALDH1A3
   Evidence: PMID 17379813, 18621017

20. Uroporphyrinogen I Carboxy-Lyase, EC 4.1.1.37
   4 H+ + uroporphyrinogen I <-> 4 CO2 + coproporphyrinogen I  (extracellular)
   Genes: UROD
   Evidence: PMID 17360334

21. Hydroxysteroid (17-Beta) Dehydrogenase 7, EC 1.1.1.270
   3 H+ + NADP+ + 3-keto-4-methylzymosterol <-> NADPH + 4alpha-methylzymosterol  (endoplasmic reticulum)
   Genes: HSD17B7
   Evidence: PMID 10544267, 12732193, 12829805

22. Sterol O-Acyltransferase, EC 2.3.1.26
   cholesterol + (2E)-hexadecenoyl-CoA -> cholesterol-ester-palmn + CoA  (endoplasmic reticulum)
   Genes: SOAT1 or SOAT2
   Evidence: PMID 2760547, 7822296, 9242919

23. Glycerol-3-Phosphate 1-O-Acyltransferase, EC 2.3.1.15
   sn-glycerol-3-phosphate + (2E)-hexadecenoyl-CoA -> 1-acylglycerol-3P-palmn + CoA  (cytosol)
   Genes: GPAT3 or GPAT4
   Evidence: PMID 12573444, 17170135, 17389595

24. D-Galactosyl-N-Acetyl-D-Galactosaminyl- (N-Acetylneuraminyl)-D- Galactosyl-D-Glucosylceramide Galactohydrolase, EC 3.2.1.23
   H2O + GM1 -> galactose + GM2  (extracellular)
   Genes: GLB1
   Evidence: PMID 12133002, 4475632, 5810070

25. Acyl-CoA Oxidase, EC 1.3.3.6
   butyryl-CoA + ubiquinone -> crotonyl-CoA + ubiquinol  (mitochondria)
   Genes: ACOX3 or ACOX1
   Evidence: PMID 17603022, 1774065, 3597357, 6240978, 7876265

26. Dihydrolipoyl Dehydrogenase, EC 1.8.1.4
   H+ + H2O2 + thiocyanate <-> H2O + hypothiocyanite  (extracellular)
   Genes: LPO
   Evidence: PMID 11013238, 9665099

27. RE0936
   H2O + beta-casomorphin <-> isoleucine + beta-casomorphin (1-6)  (extracellular)
   Genes: ACE2
   Evidence: PMID 10969042, 11815627

28. RE0937, EC 3.1.6.2
   H2O + neocasomorphin <-> isoleucine + neocasomorphin (1-5)  (extracellular)
   Genes: ACE2
   Evidence: PMID 10969042, 11815627

29. RE0938
   H2O + apelin-13 <-> phenylalanine + apelin-(1-12)  (extracellular)
   Genes: ACE2
   Evidence: PMID 10969042, 11384769, 11815627

30. Chymase, EC 3.4.21.39
   2 H2O + kinetensin <-> leucine + phenylalanine + kinetensin 1-7  (extracellular)
   Genes: CMA1
   Evidence: PMID 1800960

31. Carboxypeptidase A, EC 3.4.17.1
   H2O + kinetensin <-> leucine + kinetensin 1-8  (extracellular)
   Genes: CPA1 or CPA2 or CPA5 or CPA6
   Evidence: PMID 1800960

32. Carboxypeptidase A, EC 3.4.17.1
   H2O + neuromedin N <-> leucine + neuromedin N(1-4)  (extracellular)
   Genes: CPA1 or CPA2 or CPA5 or CPA6
   Evidence: PMID 1309362

33. Peroxidase, EC 1.11.1.7
   3 H2O2 + 2 Cyanosulfurous Acid Anion -> 6 H+ + 2 H2O + 2 sulfite + 2 Cyanate  (extracellular)
   Genes: LPO
   Evidence: PMID 11013238

34. 2',3'-Cyclic-Nucleotide 3'-Phosphodiesterase, EC 3.1.4.37
   H2O + 2,3-cyclic-UMP <-> H+ + 3-UMP  (extracellular)
   Genes: CNP
   Evidence: PMID 12225906

35. Peptidyl-Dipeptidase A, EC 3.4.15.1
   H2O + N-acetyl-seryl-aspartyl-lysyl-proline <-> N-acetyl-seryl-aspartate + lysyl-proline  (extracellular)
   Genes: ACE2 or ACE
   Evidence: PMID 11244003

36. Peroxidase, EC 1.11.1.7
   chloride + H+ + H2O2 <-> H2O + hypochlorite  (extracellular)
   Genes: LPO
   Evidence: PMID 10753880

37. Peroxidase, EC 1.11.1.7
   H+ + nitrite + hypochlorite <-> H2O + nitryl-chloride  (extracellular)
   Genes: LPO
   Evidence: PMID 9450756

38. Beta-Glucuronidase, EC 3.2.1.31
   H2O + gamma-CEHC-glucuronide <-> H+ + glucuronate + gamma-carboxyethyl-hydroxychroman  (extracellular)
   Genes: KL
   Evidence: PMID 10191290

39. Beta-Glucuronidase, EC 3.2.1.31
   H2O + alpha-CEHC-glucuronide <-> H+ + glucuronate + 3-carboxy-alpha-chromanol  (extracellular)
   Genes: KL
   Evidence: PMID 10191290, 10690708, 11087858, 11818531

40. P-Cresol Sulfate Formation from P-Cresol
   PAPS + P-Cresol -> PAP + P-Cresol Sulfate  (cytosol)
   Genes: SULT1A1
   Evidence: PMID 19667173, 22306194

41. Exchange of 5-S-Glutathionyl-L-Dopa
   5-S-glutathionyl-L-dopa [extracellular] <-> 5-S-glutathionyl-L-dopa [boundary]

42. Exchange of 5-S-Cysteinylglycine Dopa
   5-S-Cysteinylglycine Dopa [extracellular] <-> 5-S-Cysteinylglycine Dopa [boundary]

43. Exchange of Galactosyl Glucosyl Ceramide
   Galactosyl Glucosyl Ceramide [extracellular] <-> Galactosyl Glucosyl Ceramide [boundary]

44. Exchange of Gibberellin A1
   GA1 [extracellular] <-> GA1 [boundary]

45. Exchange of Ganglioside Gm1
   Ganglioside Gm1 [extracellular] <-> Ganglioside Gm1 [boundary]

46. Exchange of N-Acetyl-Beta-D-Galactosaminyl-(1->4)-[Alpha-N-Acetylneuraminosyl-(2->3)]-Beta-D-Galactosyl-Beta-D-Glucosyl-(1<->1)-Ceramide Anion
   N-Acetyl-Beta-D-Galactosaminyl-(1->4)-[Alpha-N-Acetylneuraminosyl-(2->3)]-Beta-D-Galactosyl-Beta-D-Glucosyl-(1<->1)-Ceramide Anion [extracellular] <-> N-Acetyl-Beta-D-Galactosaminyl-(1->4)-[Alpha-N-Acetylneuraminosyl-(2->3)]-Beta-D-Galactosyl-Beta-D-Glucosyl-(1<->1)-Ceramide Anion [boundary]

47. Exchange of Gm1B
   GM1b [extracellular] <-> GM1b [boundary]

48. Exchange of Gd1B
   GD1b [extracellular] <-> GD1b [boundary]

49. Exchange of Gt1B
   GT1b [extracellular] <-> GT1b [boundary]

50. NADH:Ferricytochrome-B5 Oxidoreductase, EC 1.6.2.2
   2 ferricytochrome B5 + NADH -> 2 ferrocytochrome B5 + H+ + NAD+  (cytosol)
   Genes: CYB5R3 or CYB5R1 or CYB5R2
   Evidence: PMID 2500149, 6841358, 7294831, 8143727

51. Steroyl Coenzyme A, Hydrogen-Donor:Oxygen Oxidoreductase Polyunsaturated Fatty Acid Biosynthesis, EC 1.14.19.1
   2 ferrocytochrome B5 + 2 H+ + O2 + palmitoyl-CoA -> 2 ferricytochrome B5 + 2 H2O + palmitoleoyl-CoA  (cytosol)
   Genes: SCD or SCD5
   Evidence: PMID 15907797, 17530838, 18286258

52. Steroyl Coenzyme A, Hydrogen-Donor:Oxygen Oxidoreductase Polyunsaturated Fatty Acid Biosynthesis, EC 1.14.19.1
   2 ferrocytochrome B5 + 2 H+ + O2 + stearoyl-CoA -> 2 ferricytochrome B5 + 2 H2O + oleoyl-CoA  (cytosol)
   Genes: SCD or SCD5
   Evidence: PMID 15907797, 17530838, 18286258

53. 2-Deoxyuridine 5-Diphosphate:Oxidized-Thioredoxin 2-Oxidoreductase, EC 1.17.4.1
   dADP + H2O + mitooxidized thioredoxin -> ADP + thioredoxin  (mitochondria)
   Genes: RRM2B or RRM1 or RRM2
   Evidence: PMID 5553404, 5671058

54. NADPH:Oxidized-Thioredoxin Oxidoreductase, EC 1.8.1.9
   NADP+ + thioredoxin -> H+ + mitooxidized thioredoxin + NADPH  (mitochondria)
   Genes: TXNRD2 or TXNRD1
   Evidence: PMID 5553404, 5671058

55. 2-Deoxyuridine 5-Diphosphate:Oxidized-Thioredoxin 2-Oxidoreductase, EC 1.17.4.1
   dGDP + H2O + mitooxidized thioredoxin -> GDP + thioredoxin  (mitochondria)
   Genes: RRM2B or RRM1 or RRM2
   Evidence: PMID 5553404, 5671058

Genes: CA12, CA2, CA9, CA14, CA6, CA1, NAE1, CA3, CA4, CA7, CA5B, CA5A, CA8, CA13, CAT, ABTB2, PRDX6, EPX, PXDN, PXDNL, LPO, ADHFE1, ADH6, PTGR3, ADH1A, ADH7, ADH1B, ADH5, ADH4, ADH1C, LHPP, PPA2, PRUNE1, PPA1, MPO, TPO, TXNRD1, CYB5R3, CYB5R1, CYB5R2, SCD, SCD5, ALPL, ALDH3B1, ALDH3A1, ALDH3B2, ALDH1A3, UROD, HSD17B7, SOAT1, SOAT2, GPAT3, GPAT4, GLB1, RRM2B, RRM1, RRM2, TXNRD2, ACOX3, ACOX1, ACE2, CNP, CMA1, CPA1, CPA2, CPA5, CPA6, ACE, KL, SULT1A1

Subsystem: Miscellaneous